Retinol metabolism in Lactobacillus crispatus
Subsystem of Lactobacillus crispatus strain UMNLC19 (Tjmoutinho/Lactobacillus), a genome-scale metabolic model of Lactobacillus crispatus. It holds 4 reactions and 2 genes.
The model file names no subsystems; reactions are grouped by the subsystem or pathway that their identifiers have in BiGG, VMH, KEGG or MetaCyc, so a group may be only a fragment of its pathway.

1. Palmitoyl-CoA:retinol O-acyltransferase, EC 2.3.1.76
   Palmitoyl-CoA + Retinol ⇌ CoA + Retinol palmitate  (cytosol)
   Genes: 47770__SBML_DOTSSBML_DOT__peg_._1322

2. Acyl-CoA:retinol O-acyltransferase, EC 2.3.1.76
   Retinol + Acyl-CoA ⇌ CoA + H+ + Retinyl ester  (cytosol)
   Genes: 47770__SBML_DOTSSBML_DOT__peg_._1322

3. Retinol:NAD+ oxidoreductase, EC 1.1.1.1, 1.1.1.105
   NAD + Retinol ⇌ NADH + H+ + Retinal  (cytosol)
   Genes: 47770__SBML_DOTSSBML_DOT__peg_._1201

4. Palmitoyl-CoA:retinol O-acyltransferase, EC 2.3.1.76
   Palmitoyl-CoA + 11-cis-Retinol ⇌ CoA + 11-cis-Retinyl palmitate  (cytosol)
   Genes: 47770__SBML_DOTSSBML_DOT__peg_._1322

Genes: 47770__SBML_DOTSSBML_DOT__peg_._1322, 47770__SBML_DOTSSBML_DOT__peg_._1201